Pentose and glucuronate interconversions in Escherichia coli BCE002 MS12
Subsystem of AGORA2 Escherichia coli BCE002 MS12, a genome-scale metabolic model of Escherichia coli BCE002 MS12, version 2.01. It holds 32 reactions and 49 genes.

1. 2-dehydro-3-deoxy-D-pentonate aldolase
   2-Dehydro-3-deoxy-L-pentonate <-> glycolaldehyde + Pyruvate  (cytosol)
   Genes: WP_001198699.1

2. 2-Dehydro-3-deoxy-D-fuconate glycolaldehyde
   2-Dehydro-3-deoxy-D-fuconate <-> (R)-lactaldehyde + Pyruvate  (cytosol)
   Genes: WP_001198699.1

3. lacaldehyde reductase (R-propane-1,2-diol forming), EC 1.1.1.77
   proton + (R)-lactaldehyde + Nicotinamide adenine dinucleotide - reduced <-> (R)-propane-1,2-diol + Nicotinamide adenine dinucleotide  (cytosol)
   Genes: ECBCE002MS12_RS08315 or WP_000013588.1

4. Lacaldehyde reductase (R-propane-1,2-diol forming), NADPH, EC 1.1.1.21
   proton + (R)-lactaldehyde + Nicotinamide adenine dinucleotide phosphate - reduced <-> (R)-propane-1,2-diol + Nicotinamide adenine dinucleotide phosphate  (cytosol)
   Genes: ECBCE002MS12_RS12865

5. arabinose-5-phosphate isomerase, EC 5.3.1.13
   D-ribulose 5-phosphate(2-) <-> D-Arabinose 5-phosphate  (cytosol)
   Genes: ECBCE002MS12_RS06185 or ECBCE002MS12_RS08075

6. ATP:D-arabinose 5-phosphotransferase
   D-Arabinose + ATP <-> ADP + D-Arabinose 5-phosphate + proton  (cytosol)
   Genes: ECBCE002MS12_RS03750

7. altronate hydrolase, EC 4.2.1.7
   D-Altronate -> 2-Dehydro-3-deoxy-D-gluconate + Water  (cytosol)
   Genes: ECBCE002MS12_RS06710

8. 2-dehydro-3-deoxygluconokinase, EC 2.7.1.178, 2.7.1.45
   2-Dehydro-3-deoxy-D-gluconate + ATP -> 2-Dehydro-3-deoxy-D-gluconate 6-phosphate + ADP + proton  (cytosol)
   Genes: ECBCE002MS12_RS04610

9. 2-deoxy-D-gluconate 3-dehydrogenase
   2-Dehydro-3-deoxy-D-gluconate + Nicotinamide adenine dinucleotide <-> 2,5-Diketo-3-deoxy-D-gluconate + proton + Nicotinamide adenine dinucleotide - reduced  (cytosol)
   Genes: ECBCE002MS12_RS08080 or WP_000603510.1

10. L-arabinose isomerase, EC 5.3.1.4
   L-arabinose <-> L-Ribulose  (cytosol)
   Genes: (ECBCE002MS12_RS21835 or WP_000151734.1) or (ECBCE002MS12_RS12655 or WP_001700993.1 or ECBCE002MS12_RS14165)

11. ATP:D-glucuronate 1-phosphotransferase
   ATP + D-glucuronate <-> 1-Phospho-alpha-D-glucuronate + ADP  (cytosol)
   Genes: WP_000551481.1 or ECBCE002MS12_RS08300

12. 2-deoxy-D-gluconate 3-dehydrogenase
   2-Deoxy-D-gluconate + Nicotinamide adenine dinucleotide <-> 3-Dehydro-2-deoxy-D-gluconate + proton + Nicotinamide adenine dinucleotide - reduced  (cytosol)
   Genes: WP_000603510.1 or ECBCE002MS12_RS08080

13. D ribose aldose ketose isomerase
   D-ribose <-> D-ribulose  (cytosol)
   Genes: ECBCE002MS12_RS15770

14. L-Galactono-1,4-lactone:oxygen 3-oxidoreductase
   L-Galactono-1,4-lactone + O2 <-> L-ascorbate + Hydrogen peroxide + proton  (cytosol)
   Genes: WP_000853970.1

15. D-Gluconate:NAD+ 5-oxidoreductase
   D-gluconate + Nicotinamide adenine dinucleotide <-> 5-Dehydro-D-gluconate + proton + Nicotinamide adenine dinucleotide - reduced  (cytosol)
   Genes: WP_001476107.1

16. D-Galactono-1,4-lactone hydroxyacylhydrolase
   gamma-D-Galactonolactone + Water <-> D-Galactonate + proton  (cytosol)
   Genes: WP_001373237.1 or WP_000635545.1

17. ATP:D-galacturonate 1-phosphotransferase
   ATP + D-Galacturonate <-> ADP + D-Galacturonate 1-phosphate  (cytosol)
   Genes: WP_001295424.1

18. glucuronate isomerase (D-glucuronate), EC 5.3.1.12
   D-glucuronate <-> D-Fructuronate  (cytosol)
   Genes: WP_000187441.1 or ECBCE002MS12_RS06705

19. Mannonate oxidoreductase, EC 1.1.1.57
   D-Mannonate + Nicotinamide adenine dinucleotide <-> D-Fructuronate + proton + Nicotinamide adenine dinucleotide - reduced  (cytosol)
   Genes: WP_000208180.1 or WP_000527797.1 or ECBCE002MS12_RS14340 or ECBCE002MS12_RS00450

20. glucuronate isomerase (D-galacturonate), EC 5.3.1.12
   D-Galacturonate <-> D-Tagaturonate  (cytosol)
   Genes: WP_000187441.1 or ECBCE002MS12_RS06705

21. tagaturonate reductase, EC 1.1.1.58
   D-Altronate + Nicotinamide adenine dinucleotide <-> proton + Nicotinamide adenine dinucleotide - reduced + D-Tagaturonate  (cytosol)
   Genes: ECBCE002MS12_RS14475

22. 3-keto-L-gulonate 6-phosphate decarboxylase, EC 4.1.1.85
   3-keto-L-gulonate-6-phosphate + proton -> Carbon dioxide + L-Xylulose 5-phosphate  (cytosol)
   Genes: ECBCE002MS12_RS01465

23. L-ribulose-5-phosphate 3-epimerase, EC 5.1.3.22, 5.-.-.-
   L-Ribulose 5-phosphate <-> L-Xylulose 5-phosphate  (cytosol)
   Genes: 1116112.3.3670_38.peg or 1116112.3.4552_37.peg

24. D-mannonate hydrolyase, EC 4.2.1.8
   D-Mannonate -> 2-Dehydro-3-deoxy-D-gluconate + Water  (cytosol)
   Genes: ECBCE002MS12_RS00455 or WP_001701940.1

25. ATP:D-ribulose-5-phosphate 1-phosphotransferase, EC 2.7.1.19
   ATP + D-ribulose 5-phosphate(2-) <-> ADP + proton + D-Ribulose 1,5-bisphosphate  (cytosol)
   Genes: WP_001274680.1 or ECBCE002MS12_RS00090

26. L-ribulose-phosphate 4-epimerase, EC 5.1.3.4
   L-Ribulose 5-phosphate <-> D-xylulose 5-phosphate(2-)  (cytosol)
   Genes: ECBCE002MS12_RS21840 or WP_000888668.1

27. Rhamnulokinase, EC 2.7.1.5
   ATP + L-xylulose <-> ADP + proton + L-Xylulose 1-phosphate  (cytosol)
   Genes: WP_000144052.1 or ECBCE002MS12_RS02720

28. UDP-glucose 4,6-hydro-lyase (UDP-4-dehydro-6-deoxy-D-glucose-forming)
   UDPglucose <-> Water + UDP-4-dehydro-6-deoxy-D-glucose  (cytosol)
   Genes: WP_001701940.1 or ECBCE002MS12_RS00455

29. UDPglucoseNAD+ oxidoreductase, EC 1.1.1.22
   Water + 2 Nicotinamide adenine dinucleotide + UDPglucose <-> 3 proton + 2 Nicotinamide adenine dinucleotide - reduced + UDP-D-glucuronate  (cytosol)
   Genes: ECBCE002MS12_RS12740 or WP_000704805.1

30. xylose isomerase, EC 5.3.1.5
   aldehydo-D-xylose <-> D-xylulose  (cytosol)
   Genes: (ECBCE002MS12_RS04390 or WP_001149592.1) or (WP_000790009.1 or ECBCE002MS12_RS02155)

31. 3-Dehydro-L-gulonate:NAD+ 2-oxidoreductase, EC 1.1.1.130
   3-dehydro-L-gulonate + Nicotinamide adenine dinucleotide phosphate <-> (4R,5S)-4,5,6-trihydroxy-2,3-dioxohexanoate + proton + Nicotinamide adenine dinucleotide phosphate - reduced  (cytosol)
   Genes: ECBCE002MS12_RS04345 or ECBCE002MS12_RS04345

32. 2,3 dioxo-L-gulonate reductase, EC 1.1.1.-
   (4R,5S)-4,5,6-trihydroxy-2,3-dioxohexanoate + proton + Nicotinamide adenine dinucleotide - reduced -> 3-dehydro-L-gulonate + Nicotinamide adenine dinucleotide  (cytosol)
   Genes: ECBCE002MS12_RS04345 or ECBCE002MS12_RS04345